SRR9220403.asm1 (Gibbons-Lab/2021_microbiome_course_data): Cofactor and Prosthetic Group Metabolism
Organism: an organism or community that the file does not name
22 reactions and 28 genes.
The model file names no subsystems; reactions are grouped by the subsystem or pathway that their identifiers have in BiGG, VMH, KEGG or MetaCyc, so a group may be only a fragment of its pathway.

- 2-Amino-4-hydroxy-6-(erythro-1,2,3-trihydroxypropyl)dihydropteridine triphosphate + 3 H2O -> Dihydroneopterin + 2 H+ + 3 Phosphate in the cytosol. Alkaline phosphatase (Dihydroneopterin), encoded by k141_720_35.
- GTP + 3 H2O -> 2 5 Diamino 6 hydroxy 4 5 phosphoribosylamino pyrimidine + Formate + 2 H+ + Diphosphate in the cytosol. GTP cyclohydrolase II, encoded by k141_607_32.
- ATP + GTP -> AMP + Guanosine 3'-diphosphate 5'-triphosphate + H+ in the cytosol. ATP:GTP 3'-diphosphotransferase (EC 2.7.6.5), encoded by k141_875_15. Rhea 22088, 22089; KEGG R00429; MetaNetX MNXR100457.
- 4-Amino-5-hydroxymethyl-2-methylpyrimidine + ATP -> 4-Amino-2-methyl-5-phosphomethylpyrimidine + ADP + H+ in the cytosol. Hydroxymethylpyrimidine kinase (ATP), encoded by k141_719_6.
- 6-hydroxymethyl dihydropterin + ATP -> 6-hydroxymethyl-dihydropterin pyrophosphate + AMP + H+ in the cytosol. 6-hydroxymethyl-dihydropterin pyrophosphokinase, encoded by k141_86_9.
- ATP + H+ + Lipoate -> Lipoyl-AMP + Diphosphate in the cytosol. Lipoate-ATP adenylate transferase, encoded by k141_436_26.
- H2O + NMN -> Phosphate + N Ribosylnicotinamide in the cytosol. Nicotinamide ribonucleotide phosphohydrolase, encoded by k141_18_46.
- Phosphate + N Ribosylnicotinamide <-> Nicotinamide + Alpha-D-Ribose 1-phosphate + H+ in the cytosol. Purine-nucleoside phosphorylase, encoded by k141_436_28.
- Nicotinate D-ribonucleoside + Phosphate <-> Nicotinate + Alpha-D-Ribose 1-phosphate + H+ in the cytosol. Nucleotide phosphatase, encoded by k141_436_28.
- Beta-Alanine + ATP + (R)-Pantoate -> AMP + (R)-Pantothenate + Diphosphate + H+ in the cytosol. Pantothenate synthase, encoded by k141_750_3.
- D-4'-Phosphopantothenate + CTP + L-Cysteine -> N-((R)-4-Phosphopantothenoyl)-L-cysteine + CMP + Diphosphate + H+ in the cytosol. Phosphopantothenate-cysteine ligase, encoded by k141_875_27.
- ATP + Pyridoxal -> ADP + Pyridoxal 5'-phosphate + H+ in the cytosol. Pyridoxal kinase, encoded by k141_719_6.
- 4-(1-D-Ribitylamino)-5-aminouracil + 3,4-dihydroxy-2-butanone 4-phosphate -> 6,7-Dimethyl-8-(1-D-ribityl)lumazine + 2 H2O + Phosphate in the cytosol. Riboflavin synthase, encoded by k141_8_32.
- Fe2+ + Staphyloferrin A <-> Iron bound extracellular staphyloferrin A in the extracellular space. Staphyloferrin A Mediated Iron Acquisition, encoded by k141_587_38 and k141_587_40 and k141_607_50.
- Fe2+ + Staphyloferrin B <-> Iron bound extracellular staphyloferrin B in the extracellular space. Staphyloferrin B Mediated Iron Acquisition, encoded by k141_587_38 and k141_587_40 and k141_607_50.
- 2 Superoxide anion + 2 H+ -> Hydrogen peroxide + O2 in the cytosol. Superoxide dismutase, encoded by k141_18_9.
- Hydrogen peroxide + Reduced thioredoxin -> 2 H2O + Oxidized thioredoxin in the cytosol. Hydrogen peroxide reductase (thioredoxin) (EC 1.11.1.15, 1.11.1.16), encoded by k141_103_20 or k141_209_16 or k141_587_22 or (k141_103_20 and k141_587_22) or (k141_200_46 and k141_209_16) or (k141_200_46 and k141_282_16) or (k141_200_46 and k141_858_63) or (k141_209_16 and k141_587_22) or (k141_209_16 and k141_587_21 and k141_587_22) or (k141_587_21 and k141_587_22 and k141_858_63). MetaNetX MNXR104815.
- ATP + L-Cysteine + 1-deoxy-D-xylulose 5-phosphate + L-Tyrosine -> 4-Hydroxy-benzyl alcohol + 4-Methyl-5-(2-phosphoethyl)-thiazole + L-Alanine + AMP + CO2 + H2O + Diphosphate + H+ in the cytosol. Thiazole phosphate synthesis, encoded by k141_858_9.
- 2 S-Adenosyl-L-methionine + Uroporphyrinogen III -> 2 S-Adenosyl-L-homocysteine + Dihydrosirohydrochlorin + H+ in the cytosol. Uroporphyrinogen methyltransferase, encoded by k141_557_31.
- GcvH N6-(lipoyl)lysine + Glycine + H+ -> CO2 + S-Aminomethyldihydrolipoylprotein (gcvH) in the cytosol. Glycine-cleavage complex, encoded by k141_362_22 and k141_362_23.
- S-Aminomethyldihydrolipoylprotein (gcvH) + 5,6,7,8-Tetrahydrofolate -> Dihydrolipolprotein (gcvH) + 5,10-Methylenetetrahydrofolate + Ammonium in the cytosol. Glycine cleavage complex, encoded by k141_362_21 and k141_362_22.
- Dihydrolipolprotein (gcvH) + NAD+ <-> GcvH N6-(lipoyl)lysine + H+ + NADH in the cytosol. Glycine-cleavage complex, encoded by k141_362_22 and k141_750_21.

Genes: k141_720_35, k141_362_22, k141_362_23, k141_362_21, k141_750_21, k141_607_32, k141_875_15, k141_719_6, k141_86_9, k141_436_26, k141_18_46, k141_436_28, k141_750_3, k141_875_27, k141_8_32, k141_587_38, k141_587_40, k141_607_50, k141_18_9, k141_103_20, k141_209_16, k141_587_22, k141_200_46, k141_282_16, k141_858_63, k141_587_21, k141_858_9, k141_557_31